ROS detoxification in Staphylococcus epidermidis VCU081
Subsystem of AGORA2 Staphylococcus epidermidis VCU081, a genome-scale metabolic model of Staphylococcus epidermidis VCU081, version 2.01. It holds 3 reactions and 7 genes.

1. Superoxide Dismutase, EC 1.15.1.1
   2 proton + 2 superoxide → Hydrogen peroxide + O2  (cytosol)
   Genes: SEVCU081_RS03320 or SEVCU081_RS03320

2. hydrogen peroxide reductase (thioredoxin), EC 1.11.1.7
   Hydrogen peroxide + Reduced thioredoxin → 2 Water + Oxidized thioredoxin  (cytosol)
   Genes: SEVCU081_RS03790 or SEVCU081_RS09830 or SEVCU081_RS09890 or SEVCU081_RS09850

3. Hydrogen-Peroxide:Hydrogen-Peroxide Oxidoreductase Ec:1.11.1.6
   2 Hydrogen peroxide → 2 Water + O2  (cytosol)
   Genes: (SEVCU081_RS08905 or WP_002439632.1) or (WP_002439632.1 or SEVCU081_RS08905)